One subsystem of AGORA2 Salmonella enterica subsp enterica serovar Agona str 18 H 07, a genome-scale metabolic model of Salmonella enterica subsp enterica serovar Agona str 18 H 07, version 2.01: 17 reactions and 28 genes.

1. ADP:alpha-D-aldose-1-phosphate adenylyltransferase
   ADP + beta-L-Aldose 1-phosphate ⇌ ADP-aldose + phosphate  (cytosol)
   Genes: WP_001092269.1

2. Amide hydrolase
   Amide + H2O ⇌ R total + Ammonium  (cytosol)
   Genes: WP_000789870.1 or SA18_RS23185

3. cyclic 2,3-diphosphoglycerate synthase
   2,3-bisphosphonato-D-glycerate(5-) + ATP + H+ ⇌ ADP + Cyclic 2,3-bisphospho-D-glycerate + phosphate  (cytosol)
   Genes: SA18_RS07645 or WP_001219244.1

4. D-Glyceraldehyde 3-phosphate phosphatase
   L-arginine + Glyceraldehyde 3-phosphate ⇌ H+ + L-N2-(2-Carboxyethyl)arginine + phosphate  (cytosol)
   Genes: WP_000357288.1 or SA18_RS13410

5. Carboxylic Acid Dissociation, EC 4.2.1.1
   CO2 + H2O ⇌ H+ + Bicarbonate  (cytosol)
   Genes: SA18_RS25755 or WP_000651591.1

6. Peptidylproline Cis-Trans-Isomerase, EC 5.2.1.8
   Peptidylproline-(Omega=0) ⇌ Peptidylproline-(Omega=180)  (cytosol)
   Genes: WP_000861341.1 or WP_000969432.1

7. Aminoacyl-tRNA Aminoacylhydrolase, EC 3.1.1.29
   N-Substituted-Aminoacyl-tRNA + H2O → N-Substituted-Amino-Acid + tRNA  (cytosol)
   Genes: SA18_RS24875

8. S-Adenosyl-L-Methionine:2- (3-Carboxy-3-Aminopropyl)-L-Histidine Methyltransferase, EC 2.1.1.98
   Peptide-2-[3-Carboxy-3-(Methylammonio)Propyl]-L-Histidine + S-Adenosyl-L-homocysteine + H+ ⇌ Peptide-2-(3-Carboxy-3-Aminopropyl)-L-Histidine + S-Adenosyl-L-methionine  (cytosol)
   Genes: WP_000068738.1

9. 2-Oxo-acid carboxy-lyase
   2-Oxocarboxylate + H+ ⇌ Aldehyde + CO2  (cytosol)
   Genes: SA18_RS22120

10. primary_alcohol:NAD+ oxidoreductase
   Primary alcohol + NAD+ ⇌ Aldehyde + H+ + NADH  (cytosol)
   Genes: SA18_RS15690 or SA18_RS26460 or SA18_RS16605 or WP_000152567.1 or WP_000864936.1

11. alcohol:NAD+ oxidoreductase
   2-Hydroxymethylnaphthalene + NAD+ ⇌ 2-Naphthaldehyde + H+ + NADH  (cytosol)
   Genes: WP_000864936.1 or SA18_RS16605 or WP_000152567.1 or SA18_RS26460 or SA18_RS15690

12. alcohol:NAD+ oxidoreductase
   1-Hydroxymethylnaphthalene + NAD+ ⇌ 1-Naphthaldehyde + H+ + NADH  (cytosol)
   Genes: SA18_RS15690 or SA18_RS26460 or WP_000864936.1 or SA18_RS16605 or WP_000152567.1

13. Orthophosphoric-monoester phosphohydrolase (alkaline optimum)
   H2O + Phosphate monoester ⇌ H+ + alcohol + phosphate  (cytosol)
   Genes: WP_000217910.1 or WP_000985574.1

14. NAD+:peptide-diphthamide N-(ADP-D-ribosyl)transferase
   NAD+ + Peptide diphthamide ⇌ H+ + Nicotinamide + Peptide N-(ADP-D-ribosyl)diphthamide  (cytosol)
   Genes: WP_000477840.1 or SA18_RS24095

15. [Acetyl-CoA carboxylase] phosphate phosphohydrolase
   [Acetyl-CoA carboxylase] phosphate + H2O ⇌ [Acetyl-CoA carboxylase] + H+ + phosphate  (cytosol)
   Genes: WP_000482226.1

16. Peroxidase (Multiple Substrates), EC 1.11.1.21, 1.11.1.6, 1.11.1.7
   Hydrogen peroxide + methanol → formaldehyde + 2 H2O  (cytosol)
   Genes: (SA18_RS21175 or WP_000019105.1 or SA18_RS23150) or (SA18_RS23150 or WP_000244731.1)

17. Secondary_alcohol:NAD+ oxidoreductase
   Secondary alcohol + NAD+ ⇌ H+ + Ketone + NADH  (cytosol)
   Genes: SA18_RS26460 or SA18_RS16605 or WP_000152567.1 or WP_000864936.1 or SA18_RS15690

Subsystem: Miscellaneous